One subsystem of KBase model GCF_000565175.1, a genome-scale metabolic model of Spiroplasma culicicola AES-1: 6 reactions.
The model file names no subsystems; reactions are grouped by the subsystem or pathway that their identifiers have in BiGG, VMH, KEGG or MetaCyc, so a group may be only a fragment of its pathway.

- Pyruvate + Glycine -> L-Alanine + Glyoxalate in the cytosol. L-Alanine:glyoxylate aminotransferase (EC 2.6.1.44), no gene assigned. KEGG R00369.
- CO2 + L-Alanine -> L-Aspartate + H+ in the cytosol. L-aspartate 4-carboxy-lyase (L-alanine-forming) (EC 4.1.1.12), no gene assigned. KEGG R00397.
- CO2 + NH3 + L-Aspartate -> H2O + 2 H+ + N-Carbamoyl-L-aspartate in the cytosol. N-Carbamoyl-L-aspartate amidohydrolase (EC 3.5.1.7), no gene assigned. KEGG R00484.
- ATP + NH3 + L-Aspartate -> PPi + AMP + 2 H+ + L-Asparagine in the cytosol. L-Aspartate:ammonia ligase (AMP-forming) (EC 6.3.1.1, 6.3.5.4), no gene assigned. KEGG R00483.
- NADH + NH3 + 2-Oxoglutarate + H+ -> H2O + NAD + L-Glutamate in the cytosol. L-Glutamate:NAD+ oxidoreductase (deaminating) (EC 1.4.1.2, 1.4.1.3, 1.4.1.4), no gene assigned. KEGG R00243.
- NADH + L-Glutamate + H+ -> 2 H2O + NAD + 1-Pyrroline-5-carboxylate in the cytosol. (S)-1-pyrroline-5-carboxylate:NAD+ oxidoreductase (EC 1.5.1.12), no gene assigned. KEGG R00707.

Subsystem: Alanine, aspartate and glutamate metabolism